One subsystem of blankName (bsc-life/mteapy), a genome-scale metabolic model of Homo sapiens: 95 reactions and 69 genes.

reaction | equation | compartment | EC | gene rule | PMID
MAR01532 | dimethylallyl-PP + farnesyl-PP => PPi + trans,trans,cis-geranyl-geranyl-pp | cytosol | 2.5.1.10 | GGPS1 or FDPS | 9741684, 9054372
(2E,6E)-farnesyl-diphosphate:isopentenyl-diphosphate cistransferase (adding 10-55 isopentenyl units) | 16 isopentenyl-pPP + trans,trans,cis-geranyl-geranyl-pp => dehydrodolichol-diphosphate + 16 PPi | cytosol | 2.5.1.87 | DHDDS | -
MAR07258 | dehydrodolichol-diphosphate + H2O => dehydrodolichol-phosphate + H+ + Pi | cytosol | - | - | -
MAR07259 | dehydrodolichol-phosphate + H2O => dehydrodolichol + Pi | cytosol | - | - | -
MAR07260 | dehydrodolichol + H+ + NADPH => dolichol + NADP+ | cytosol | - | - | -
CTP:dolichol O-phosphotransferase | CTP + dolichol => CDP + dolichyl-phosphate + H+ | cytosol | 2.7.1.108 | DOLK | -
UDP-N-acetyl-D-glucosamine:dolichyl-phosphate N-acetyl-D-glucosamine phosphotransferase | dolichyl-phosphate + UDP-N-acetylglucosamine => N-acetyl-D-glucosaminyldiphosphodolichol + UMP | cytosol | 2.7.8.15 | DPAGT1 | -
MAR07265 | N-acetyl-D-glucosaminyldiphosphodolichol + UDP-N-acetylglucosamine => H+ + N,N-chitobiosyldiphosphodolichol + UDP | cytosol | 2.4.1.141 | ALG13 or ALG14 | -
MAR07266 | GDP-mannose + N,N-chitobiosyldiphosphodolichol => beta-D-mannosyldiacetylchitobiosyldiphosphodolichol + GDP + H+ | cytosol | 2.4.1.142 | ALG1 | -
GDPmannose:glycolipid 1,3-alpha-D-mannosyltransferase | beta-D-mannosyldiacetylchitobiosyldiphosphodolichol + GDP-mannose => alpha-D-mannosyl-beta-D-mannosyl-diacetylchitobiosyldiphosphodolichol + GDP + H+ | cytosol | 2.4.1.132 | ALG2 | -
GDP-D-mannose:D-Man-alpha-(1->3)-D-Man-beta-(1->4)-D-GlcNAc-beta-(1->4)-D-GlcNAc-diphosphodolichol alpha-6-mannosyltransferase | alpha-D-mannosyl-beta-D-mannosyl-diacetylchitobiosyldiphosphodolichol + GDP-mannose => G00005 + GDP + H+ | cytosol | 2.4.1.257 | ALG2 | -
GDP-mannose:glycolipid 1,2-alpha-D-mannosyltransferase | G00005 + GDP-mannose => G10526 + GDP + H+ | cytosol | 2.4.1.131 | ALG11 | -
GDP-mannose:glycolipid 1,2-alpha-D-mannosyltransferase | G10526 + GDP-mannose => G00006 + GDP + H+ | cytosol | 2.4.1.131 | ALG11 | -
GDPmannose:dolichyl-phosphate O-beta-D-mannosyltransferase | dolichyl-phosphate + GDP-mannose => dolichyl-phosphate-D-mannose + GDP | cytosol | 2.4.1.83 | (DPM1 and DPM2 and DPM3) or ALG12 | -
UDPglucose:Dolichyl-Phosphate Beta-D-Glucosyltransferase (Liver) | dolichyl-phosphate + UDP-glucose => UDP + dolichyl-D-glucosyl-phosphate | cytosol | 2.4.1.117 | ALG5 | 8280060
Dolichyl Beta-D-Glucosyl Phosphate Flippase (Liver) | dolichyl-D-glucosyl-phosphate [cytosol] => dolichyl-D-glucosyl-phosphate [endoplasmic reticulum] | several | - | - | 12137737
dolichyl beta-D-glucosyl phosphate:D-Man-alpha-(1->2)-D-Man-alpha-(1->2)-D-Man-alpha-(1->3)-[D-Man-alpha-(1->2)-D-Man-alpha-(1->3)-[D-Man-alpha-(1->2)-D-Man-alpha-(1->6)]-D-Man-alpha-(1->6)]-D-Man-beta-(1->4)-D-GlcNAc-beta-(1->4)-D-GlcNAc-diphosphodolichol alpha-1,3-glucosyltransferase | dolichyl-D-glucosyl-phosphate + G00007 => dolichyl-phosphate + G10598 + H+ | endoplasmic reticulum | 2.4.1.267 | ALG6 | -
MAR07261 | dolichyl-phosphate + H2O => dolichol + Pi | endoplasmic reticulum | 2.4.1.256 | ALG10 | -
Dolichol Diffusion, Human (Uterus) | dolichol [endoplasmic reticulum] <=> dolichol [cytosol] | several | 3.6.1.43 | - | -
UDPglucose:dolichyl-phosphate beta-D-glucosyltransferase | dolichyl-phosphate + UDP-glucose => dolichyl-D-glucosyl-phosphate + UDP | endoplasmic reticulum | 2.4.1.117 | ALG5 | -
dolichyl beta-D-glucosyl phosphate:D-Glc-alpha-(1->3)-D-Man-alpha-(1->2)-D-Man-alpha-(1->2)-D-Man-alpha-(1->3)-[D-Man-alpha-(1->2)-D-Man-alpha-(1->3)-[D-Man-alpha-(1->2)-D-Man-alpha-(1->6)]-D-Man-alpha-(1->6)]-D-Man-beta-(1->4)-D-GlcNAc-beta-(1->4)-D-GlcNAc-diphosphodolichol alpha-1,3-glucosyltransferase | dolichyl-D-glucosyl-phosphate + G10598 => dolichyl-phosphate + G10599 + H+ | endoplasmic reticulum | 2.4.1.265 | ALG8 | -
dolichyl beta-D-glucosyl phosphate:D-Glc-alpha-(1->3)-D-Glc-alpha-(1->3)-D-Man-alpha-(1->2)-D-Man-alpha-(1->2)-D-Man-alpha-(1->3)-[D-Man-alpha-(1->2)-D-Man-alpha-(1->3)-[D-Man-alpha-(1->2)-D-Man-alpha-(1->6)]-D-Man-alpha-(1->6)]-D-Man-beta-(1->4)-D-GlcNAc-beta-(1->4)-D-GlcNAc-diphosphodolichol alpha-1,2-glucosyltransferase | dolichyl-D-glucosyl-phosphate + G10599 => (Glc)3 (GlcNAc)2 (Man)9 (PP-Dol)1 + dolichyl-phosphate + H+ | endoplasmic reticulum | 2.4.1.256 | ALG10 or ALG10B or ALG8 | -
MAR07285 | (Glc)3 (GlcNAc)2 (Man)9 (PP-Dol)1 + [protein]-L-asparagine => (alpha-D-Glucosyl)3-(alpha-D-mannosyl)8-beta-D-mannosyl-diacetylchitobiosyl-L-asparagine (protein) + dolichyl-diphosphate + H+ | endoplasmic reticulum | 2.4.99.18 | (RPN2 and DAD1 and STT3A and RPN1 and DDOST) or (TUSC3 and RPN2 and DAD1 and STT3B and RPN1 and DDOST) | -
MAR07286 | (alpha-D-Glucosyl)3-(alpha-D-mannosyl)8-beta-D-mannosyl-diacetylchitobiosyl-L-asparagine (protein) + H2O => (alpha-D-Glucosyl)2-(alpha-D-mannosyl)8-beta-D-mannosyl-diacetylchitobiosyl-L-asparagine (protein) + glucose | endoplasmic reticulum | 3.2.1.106 | MOGS | -
MAR07287 | (alpha-D-Glucosyl)2-(alpha-D-mannosyl)8-beta-D-mannosyl-diacetylchitobiosyl-L-asparagine (protein) + H2O => (alpha-D-Glucosyl)-(alpha-D-mannosyl)8-beta-D-mannosyl-diacetylchitobiosyl-L-asparagine (protein) + glucose | endoplasmic reticulum | 3.2.1.84 | GANAB | -
MAR07288 | (alpha-D-Glucosyl)-(alpha-D-mannosyl)8-beta-D-mannosyl-diacetylchitobiosyl-L-asparagine (protein) + H2O => glucosyl-(alpha-D-mannosyl)7-beta-D-mannosyl-diacetylchitobiosyl-L-asparagine, isoform C (protein) + mannose | endoplasmic reticulum | - | - | -
MAR07291 | glucosyl-(alpha-D-mannosyl)7-beta-D-mannosyl-diacetylchitobiosyl-L-asparagine, isoform C (protein) + H2O => glucosyl-(alpha-D-mannosyl)6-beta-D-mannosyl-diacetylchitobiosyl-L-asparagine (protein) + mannose | endoplasmic reticulum | 3.2.1.113 | MAN1A1 or MAN1C1 or MAN1B1 or MAN1A2 | -
MAR07289 | (alpha-D-Glucosyl)-(alpha-D-mannosyl)8-beta-D-mannosyl-diacetylchitobiosyl-L-asparagine (protein) + H2O => glucosyl-(alpha-D-mannosyl)7-beta-D-mannosyl-diacetylchitobiosyl-L-asparagine, isoform B (protein) + mannose | endoplasmic reticulum | 3.2.1.113 | MAN1A1 or MAN1C1 or MAN1B1 or MAN1A2 | -
MAR07292 | glucosyl-(alpha-D-mannosyl)7-beta-D-mannosyl-diacetylchitobiosyl-L-asparagine, isoform B (protein) + H2O => glucosyl-(alpha-D-mannosyl)6-beta-D-mannosyl-diacetylchitobiosyl-L-asparagine (protein) + mannose | endoplasmic reticulum | - | - | -
MAR07290 | (alpha-D-Glucosyl)-(alpha-D-mannosyl)8-beta-D-mannosyl-diacetylchitobiosyl-L-asparagine (protein) + H2O => (alpha-D-mannosyl)8-beta-D-mannosyl-diacetylchitobiosyl-L-asparagine (protein) + glucose | endoplasmic reticulum | - | - | -
MAR07293 | (alpha-D-mannosyl)8-beta-D-mannosyl-diacetylchitobiosyl-L-asparagine (protein) + H2O => (alpha-D-mannosyl)7-beta-D-mannosyl-diacetylchitobiosyl-L-asparagine, isoform B (protein) + mannose | endoplasmic reticulum | 3.2.1.113 | MAN1A1 or MAN1C1 or MAN1B1 or MAN1A2 | -
Dolichyl-diphosphate phosphohydrolase | dolichyl-diphosphate + H2O => dolichyl-phosphate + H+ + Pi | endoplasmic reticulum | - | DOLPP1 | -
MAR08692 | dolichyl-D-glucosyl-phosphate + H2O => dolichyl-phosphate + glucose + H+ | endoplasmic reticulum | - | - | -
Dolichyl-diphosphate phosphohydrolase | dolichyl-diphosphate + H2O => dolichyl-phosphate + H+ + Pi | cytosol | 3.6.1.43 | DOLPP1 | -
MAR07274 | dolichyl-phosphate-D-mannose + G00006 => dolichyl-phosphate + G10595 + H+ | endoplasmic reticulum | 2.4.1.258 | ALG3 | -
MAR07275 | dolichyl-phosphate-D-mannose + G10595 => dolichyl-phosphate + G10596 + H+ | endoplasmic reticulum | 2.4.1.259 | (DPM1 and DPM2 and DPM3) or ALG9 | -
MAR07276 | dolichyl-phosphate-D-mannose + G10596 => dolichyl-phosphate + G10597 + H+ | endoplasmic reticulum | 2.4.1.260 | ALG12 or ALG3 | -
MAR07277 | dolichyl-phosphate-D-mannose + G10597 => dolichyl-phosphate + G00007 + H+ | endoplasmic reticulum | 2.4.1.261 | ALG9 | -
MAR07301 | (alpha-D-Glucosyl)3-(alpha-D-mannosyl)8-beta-D-mannosyl-diacetylchitobiosyl-L-asparagine (protein) + 4 H2O => (alpha-D-mannosyl)7-beta-D-mannosyl-diacetylchitobiosyl-L-asparagine, isoform A (protein) + 3 glucose + mannose | Golgi apparatus | - | - | -
MAR07310 | (alpha-D-mannosyl)7-beta-D-mannosyl-diacetylchitobiosyl-L-asparagine, isoform A (protein) + H2O => (alpha-D-mannosyl)6-beta-D-mannosyl-diacetylchitobiosyl-L-asparagine (protein) (A) + mannose | Golgi apparatus | 3.2.1.113 | MAN1A1 or MAN1C1 or MAN1B1 or MAN1A2 | -
MAR07315 | (alpha-D-mannosyl)6-beta-D-mannosyl-diacetylchitobiosyl-L-asparagine (protein) (A) + H2O => (alpha-D-mannosyl)5-beta-D-mannosyl-diacetylchitobiosyl-L-asparagine (protein) (C) + mannose | Golgi apparatus | 3.2.1.113 | MAN1A1 or MAN1C1 or MAN1B1 or MAN1A2 | -
MAR07320 | (alpha-D-mannosyl)5-beta-D-mannosyl-diacetylchitobiosyl-L-asparagine (protein) (C) + H2O => (alpha-D-mannosyl)4-beta-D-mannosyl-diacetylchitobiosyl-L-asparagine (protein) + mannose | Golgi apparatus | 3.2.1.113 | MAN1A1 or MAN1C1 or MAN1B1 or MAN1A2 | -
MAR07323 | (alpha-D-mannosyl)4-beta-D-mannosyl-diacetylchitobiosyl-L-asparagine (protein) + UDP-N-acetylglucosamine => H+ + nm4masn + UDP | Golgi apparatus | 2.4.1.101 | MGAT1 | -
MAR07324 | 2 H2O + nm4masn => 2 mannose + nm2masn | Golgi apparatus | 3.2.1.114 | MAN2A1 or MAN2A2 | -
MAR07325 | nm2masn + UDP-N-acetylglucosamine => H+ + n2m2masn + UDP | Golgi apparatus | 2.4.1.143 | MGAT2 | -
MAR07326 | n2m2masn + UDP-N-acetylglucosamine => H+ + n2m2nmasn + UDP | Golgi apparatus | 2.4.1.144 | MGAT3 | -
MAR07327 | n2m2masn + UDP-N-acetylglucosamine => G00020 + H+ + UDP | Golgi apparatus | 2.4.1.145 | MGAT4A or MGAT4B or MGAT4C | -
MAR07328 | G00020 + UDP-N-acetylglucosamine => G00021 + H+ + UDP | Golgi apparatus | 2.4.1.155 | MGAT5 | -
MAR07329 | G00021 + UDP-N-acetylglucosamine => G00022 + H+ + UDP | Golgi apparatus | 2.4.1.201 | MGAT4C | 10570912
MAR07332 | GDP-L-fucose + n2m2masn => fn2m2masn + GDP + H+ | Golgi apparatus | 2.4.1.68 | FUT8 | -
MAR07333 | fn2m2masn + 2 UDP-galactose => 2 H+ + l2fn2m2masn + 2 UDP | Golgi apparatus | 2.4.1.38 | B4GALT1 or B4GALT2 or B4GALT5 or B4GALT3 | -
MAR07334 | 2 CMP-N-acetylneuraminate + l2fn2m2masn => 2 CMP + 2 H+ + PA6 | Golgi apparatus | 2.4.99.1 | ST6GAL1 or ST6GAL2 | -
MAR08693 | n2m2masn + UDP-N-acetylglucosamine => H+ + n3m2masn + UDP | Golgi apparatus | 2.4.1.145 | MGAT4A or MGAT4B or MGAT4C | -
MAR08694 | n3m2masn + UDP-N-acetylglucosamine => H+ + n4m2masn + UDP | Golgi apparatus | 2.4.1.155 | MGAT5 | -
MAR08695 | n4m2masn + UDP-N-acetylglucosamine => H+ + n5m2masn + UDP | Golgi apparatus | - | - | -
MAR07313 | (alpha-D-mannosyl)7-beta-D-mannosyl-diacetylchitobiosyl-L-asparagine, isoform A (protein) + H2O => (alpha-D-mannosyl)6-beta-D-mannosyl-diacetylchitobiosyl-L-asparagine (protein) (C) + mannose | Golgi apparatus | 3.2.1.113 | MAN1A1 or MAN1C1 or MAN1B1 or MAN1A2 | -
MAR07319 | (alpha-D-mannosyl)6-beta-D-mannosyl-diacetylchitobiosyl-L-asparagine (protein) (C) + H2O => (alpha-D-mannosyl)5-beta-D-mannosyl-diacetylchitobiosyl-L-asparagine (protein) (C) + mannose | Golgi apparatus | 3.2.1.113 | MAN1A1 or MAN1C1 or MAN1B1 or MAN1A2 | -
MAR07302 | (alpha-D-Glucosyl)2-(alpha-D-mannosyl)8-beta-D-mannosyl-diacetylchitobiosyl-L-asparagine (protein) + 3 H2O => (alpha-D-mannosyl)7-beta-D-mannosyl-diacetylchitobiosyl-L-asparagine, isoform A (protein) + 2 glucose + mannose | Golgi apparatus | - | - | -
MAR07303 | (alpha-D-Glucosyl)-(alpha-D-mannosyl)8-beta-D-mannosyl-diacetylchitobiosyl-L-asparagine (protein) + 2 H2O => (alpha-D-mannosyl)7-beta-D-mannosyl-diacetylchitobiosyl-L-asparagine, isoform A (protein) + glucose + mannose | Golgi apparatus | - | - | -
MAR07304 | glucosyl-(alpha-D-mannosyl)7-beta-D-mannosyl-diacetylchitobiosyl-L-asparagine, isoform C (protein) + 2 H2O => (alpha-D-mannosyl)6-beta-D-mannosyl-diacetylchitobiosyl-L-asparagine (protein) (C) + glucose + mannose | Golgi apparatus | - | - | -
MAR07305 | glucosyl-(alpha-D-mannosyl)7-beta-D-mannosyl-diacetylchitobiosyl-L-asparagine, isoform B (protein) + 2 H2O => (alpha-D-mannosyl)6-beta-D-mannosyl-diacetylchitobiosyl-L-asparagine (protein) (B2) + glucose + mannose | Golgi apparatus | - | - | -
MAR07317 | (alpha-D-mannosyl)6-beta-D-mannosyl-diacetylchitobiosyl-L-asparagine (protein) (B2) + H2O => (alpha-D-mannosyl)5-beta-D-mannosyl-diacetylchitobiosyl-L-asparagine (protein) (B1) + mannose | Golgi apparatus | 3.2.1.113 | MAN1A1 or MAN1C1 or MAN1B1 or MAN1A2 | -
MAR07321 | (alpha-D-mannosyl)5-beta-D-mannosyl-diacetylchitobiosyl-L-asparagine (protein) (B1) + H2O => (alpha-D-mannosyl)4-beta-D-mannosyl-diacetylchitobiosyl-L-asparagine (protein) + mannose | Golgi apparatus | 3.2.1.113 | MAN1A1 or MAN1C1 or MAN1B1 or MAN1A2 | -
MAR07318 | (alpha-D-mannosyl)6-beta-D-mannosyl-diacetylchitobiosyl-L-asparagine (protein) (B2) + H2O => (alpha-D-mannosyl)5-beta-D-mannosyl-diacetylchitobiosyl-L-asparagine (protein) (B2) + mannose | Golgi apparatus | 3.2.1.113 | MAN1A1 or MAN1C1 or MAN1B1 or MAN1A2 | -
MAR07322 | (alpha-D-mannosyl)5-beta-D-mannosyl-diacetylchitobiosyl-L-asparagine (protein) (B2) + H2O => (alpha-D-mannosyl)4-beta-D-mannosyl-diacetylchitobiosyl-L-asparagine (protein) + mannose | Golgi apparatus | 3.2.1.113 | MAN1A1 or MAN1C1 or MAN1B1 or MAN1A2 | -
MAR07306 | glucosyl-(alpha-D-mannosyl)6-beta-D-mannosyl-diacetylchitobiosyl-L-asparagine (protein) + 2 H2O => (alpha-D-mannosyl)5-beta-D-mannosyl-diacetylchitobiosyl-L-asparagine (protein) (B1) + glucose + mannose | Golgi apparatus | - | - | -
MAR07308 | (alpha-D-mannosyl)8-beta-D-mannosyl-diacetylchitobiosyl-L-asparagine (protein) + H2O => (alpha-D-mannosyl)7-beta-D-mannosyl-diacetylchitobiosyl-L-asparagine, isoform A (protein) + mannose | Golgi apparatus | 3.2.1.113 | MAN1A1 or MAN1C1 or MAN1B1 or MAN1A2 | -
MAR07309 | (alpha-D-mannosyl)8-beta-D-mannosyl-diacetylchitobiosyl-L-asparagine (protein) + H2O => (alpha-D-mannosyl)7-beta-D-mannosyl-diacetylchitobiosyl-L-asparagine, isoform C (protein) + mannose | Golgi apparatus | 3.2.1.113 | MAN1A1 or MAN1C1 or MAN1B1 or MAN1A2 | -
MAR07314 | (alpha-D-mannosyl)7-beta-D-mannosyl-diacetylchitobiosyl-L-asparagine, isoform C (protein) + H2O => (alpha-D-mannosyl)6-beta-D-mannosyl-diacetylchitobiosyl-L-asparagine (protein) (C) + mannose | Golgi apparatus | 3.2.1.113 | MAN1A1 or MAN1C1 or MAN1B1 or MAN1A2 | -
MAR07311 | (alpha-D-mannosyl)7-beta-D-mannosyl-diacetylchitobiosyl-L-asparagine, isoform B (protein) + H2O => (alpha-D-mannosyl)6-beta-D-mannosyl-diacetylchitobiosyl-L-asparagine (protein) (B1) + mannose | Golgi apparatus | 3.2.1.113 | MAN1A1 or MAN1C1 or MAN1B1 or MAN1A2 | -
MAR07316 | (alpha-D-mannosyl)6-beta-D-mannosyl-diacetylchitobiosyl-L-asparagine (protein) (B1) + H2O => (alpha-D-mannosyl)5-beta-D-mannosyl-diacetylchitobiosyl-L-asparagine (protein) (B1) + mannose | Golgi apparatus | 3.2.1.113 | MAN1A1 or MAN1C1 or MAN1B1 or MAN1A2 | -
MAR07312 | (alpha-D-mannosyl)7-beta-D-mannosyl-diacetylchitobiosyl-L-asparagine, isoform B (protein) + H2O => (alpha-D-mannosyl)6-beta-D-mannosyl-diacetylchitobiosyl-L-asparagine (protein) (B2) + mannose | Golgi apparatus | 3.2.1.113 | MAN1A1 or MAN1C1 or MAN1B1 or MAN1A2 | -
MAR07580 | H2O + PA6 => 6-deoxy-L-galactose + de-Fuc form of PA6 | extracellular | 3.2.1.51 | FUCA2 or FUCA1 | -
MAR07582 | H2O + PA6 => 6-deoxy-L-galactose + de-Fuc form of PA6 | lysosome | 3.2.1.51 | FUCA2 or FUCA1 | -
MAR07574 | de-Fuc form of PA6 + H2O => [protein]-L-asparagine + de-Fuc form of PA6 (wo peptide linkage) | lysosome | 3.5.1.26 | AGA | -
MAR07575 | de-Fuc form of PA6 (wo peptide linkage) + H2O => de-Fuc, GlcNAc removed PA6 (wo peptide linkage) + N-acetylglucosamine | lysosome | 3.2.1.96 | ENGASE | -
MAR07576 | de-Fuc, GlcNAc removed PA6 (wo peptide linkage) + 2 H2O => l2n2m2mn + 2 N-acetylneuraminate | lysosome | 3.4.16.5, 3.2.1.18, 3.2.1.23 | CTSA or NEU2 or NEU3 or GLB1 or NEU4 or NEU1 | -
MAR07577 | 2 H2O + l2n2m2mn => 2 galactose + n2m2mn | lysosome | 3.1.6.4, 3.2.1.18, 3.2.1.23, 3.4.16.5 | CTSA and GALNS and GLB1 and NEU1 | -
MAR07578 | 2 H2O + n2m2mn => (alpha-D-mannosyl)2-beta-D-mannosyl-N-acetylglucosamine + 2 N-acetylglucosamine | lysosome | 3.2.1.52 | HEXB or HEXD or HEXA | -
MAR07428 | (alpha-D-mannosyl)2-beta-D-mannosyl-N-acetylglucosamine + 2 H2O => beta-1,4-mannose-N-acetylglucosamine + 2 mannose | lysosome | 3.2.1.24 | MAN2B2 or MAN2B1 or MAN2C1 | -
MAR07429 | beta-1,4-mannose-N-acetylglucosamine + H2O => mannose + N-acetylglucosamine | lysosome | 3.2.1.25 | MANBA | -
MAR07585 | H2O + n2m2nmasn => [protein]-L-asparagine + n2m2nm | lysosome | 3.5.1.26 | AGA | -
MAR07586 | H2O + n2m2nm => n2m2nmn + N-acetylglucosamine | lysosome | - | ENGASE | -
MAR07587 | 3 H2O + n2m2nmn => (alpha-D-mannosyl)2-beta-D-mannosyl-N-acetylglucosamine + 3 N-acetylglucosamine | lysosome | 3.2.1.52 | HEXB or HEXD or HEXA | -
Alpha-Mannosidase | 2 H2O + (alpha-D-mannosyl)2-beta-D-mannosyl-N-acetylglucosamine => 2 mannose + beta-1,4-mannose-N-acetylglucosamine | cytosol | 3.2.1.24 | MAN2C1 | -
Endo-Beta-N-Acetylglucosaminidase | H2O + de-Fuc form of PA6 (wo peptide linkage) => N-acetylglucosamine + de-Fuc, GlcNAc removed PA6 (wo peptide linkage) | cytosol | 3.2.1.96 | ENGASE | 12114544
Sialidase | 2 H2O + de-Fuc, GlcNAc removed PA6 (wo peptide linkage) => 2 N-acetylneuraminate + l2n2m2mn | cytosol | 3.2.1.18 | NEU2 or NEU4 | 10191093
Endo-Beta-N-Acetylglucosaminidase | H2O + n2m2nm => N-acetylglucosamine + n2m2nmn | cytosol | 3.2.1.96 | ENGASE | 12114544
Endomannosidase (Glc1Man-Producing), Golgi Apparatus | (alpha-D-Glucosyl)-(alpha-D-mannosyl)8-beta-D-mannosyl-diacetylchitobiosyl-L-asparagine (protein) + H2O => (alpha-D-mannosyl)7-beta-D-mannosyl-diacetylchitobiosyl-L-asparagine, isoform A (protein) + Glucose-1,3-Mannose Oligosaccharide | Golgi apparatus | - | - | 11007802, 12770767
Endomannosidase (Glc2Man-Producing), Golgi Apparatus | (alpha-D-Glucosyl)2-(alpha-D-mannosyl)8-beta-D-mannosyl-diacetylchitobiosyl-L-asparagine (protein) + H2O => (alpha-D-mannosyl)7-beta-D-mannosyl-diacetylchitobiosyl-L-asparagine, isoform A (protein) + (2)[Glucose-1,3]-Mannose Oligosaccharide | Golgi apparatus | 3.2.1.96 | - | 11007802, 12770767
Endomannosidase (Glc3Man-Producing), Golgi Apparatus | (alpha-D-Glucosyl)3-(alpha-D-mannosyl)8-beta-D-mannosyl-diacetylchitobiosyl-L-asparagine (protein) + H2O => (alpha-D-mannosyl)7-beta-D-mannosyl-diacetylchitobiosyl-L-asparagine, isoform A (protein) + Glucose-1,2-(2)[Glucose-1,3]-Mannose Oligosaccharide | Golgi apparatus | 3.2.1.96 | - | 11007802, 12770767
Endomannosidase (M6Masnc-Producing), Golgi Apparatus | glucosyl-(alpha-D-mannosyl)7-beta-D-mannosyl-diacetylchitobiosyl-L-asparagine, isoform C (protein) + H2O => (alpha-D-mannosyl)6-beta-D-mannosyl-diacetylchitobiosyl-L-asparagine (protein) (C) + Glucose-1,3-Mannose Oligosaccharide | Golgi apparatus | 3.2.1.96 | - | 11007802
Endomannosidase (M6Masnb2-Producing), Golgi Apparatus | glucosyl-(alpha-D-mannosyl)7-beta-D-mannosyl-diacetylchitobiosyl-L-asparagine, isoform B (protein) + H2O => (alpha-D-mannosyl)6-beta-D-mannosyl-diacetylchitobiosyl-L-asparagine (protein) (B2) + Glucose-1,3-Mannose Oligosaccharide | Golgi apparatus | 3.2.1.96 | - | -
Endomannosidase (M5Masnb1-Producing), Golgi Apparatus | glucosyl-(alpha-D-mannosyl)6-beta-D-mannosyl-diacetylchitobiosyl-L-asparagine (protein) + H2O => (alpha-D-mannosyl)5-beta-D-mannosyl-diacetylchitobiosyl-L-asparagine (protein) (B1) + Glucose-1,3-Mannose Oligosaccharide | Golgi apparatus | 3.2.1.96 | - | -
Farnesyltranstransferase (Trans, Trans, Cis-Geranylgeranyl Diphosphate-Generating) | farnesyl-PP + isopentenyl-pPP => PPi + trans,trans,cis-geranyl-geranyl-pp | cytosol | 6.3.2.17 | - | -

Genes: GGPS1, FDPS, DHDDS, DOLPP1, ALG10, DOLK, DPAGT1, ALG13, ALG14, ALG1, ALG2, ALG11, DPM1, DPM2, DPM3, ALG12, ALG3, ALG9, ALG5, ALG6, ALG8, ALG10B, RPN2, DAD1, STT3A, RPN1, DDOST, TUSC3, STT3B, MOGS, GANAB, MAN1A1, MAN1C1, MAN1B1, MAN1A2, MGAT1, MAN2A1, MAN2A2, MGAT2, MGAT3, MGAT4A, MGAT4B, MGAT4C, MGAT5, FUT8, B4GALT1, B4GALT2, B4GALT5, B4GALT3, ST6GAL1, ST6GAL2, MAN2B2, MAN2B1, MAN2C1, MANBA, AGA, ENGASE, CTSA, NEU2, NEU3, GLB1, NEU4, NEU1, GALNS, HEXB, HEXD, HEXA, FUCA2, FUCA1

Subsystem: N-glycan metabolism